bin.5.orig (franciscozorrilla/metaGEM): Pyruvate metabolism
Organism: an organism or community that the file does not name
7 reactions and 6 genes.
The model file names no subsystems; reactions are grouped by the subsystem or pathway that their identifiers have in BiGG, VMH, KEGG or MetaCyc, so a group may be only a fragment of its pathway.

- Ethanol + Nicotinamide adenine dinucleotide ⇌ Acetaldehyde + H+ + Nicotinamide adenine dinucleotide - reduced in the cytosol. Alcohol dehydrogenase (ethanol) (EC 1.1.1.71), encoded by NODE_1674_length_2529_cov_2_816087.
- Acetaldehyde + Coenzyme A + Nicotinamide adenine dinucleotide ⇌ Acetyl-CoA + H+ + Nicotinamide adenine dinucleotide - reduced in the cytosol. Acetaldehyde dehydrogenase (acetylating) (EC 1.2.1.10), encoded by NODE_4534_length_1375_cov_2_392424.
- Acetol + H+ + Nicotinamide adenine dinucleotide phosphate - reduced → (S)-Propane-1,2-diol + Nicotinamide adenine dinucleotide phosphate in the cytosol. Aldose reductase (acetol), no gene assigned.
- ATP [cytosol] + H2O [cytosol] + Sodium [cytosol] → ADP [cytosol] + H+ [cytosol] + Phosphate [cytosol] + Sodium [extracellular space]. Sodium transport out via ABC system (EC 3.6.3.15, 3.6.3.7), encoded by NODE_5015_length_1294_cov_1_404358.
- H+ + Oxaloacetate → CO2 + Pyruvate in the cytosol. Oxaloacetate decarboxylase (EC 4.1.1.3), encoded by NODE_1971_length_2285_cov_2_453812 or NODE_3892_length_1513_cov_2_068587 or (NODE_1971_length_2285_cov_2_453812 and NODE_3892_length_1513_cov_2_068587).
- Coenzyme A + Pyruvate → Acetyl-CoA + Formate in the cytosol. Pyruvate formate lyase (EC 2.3.1.54), encoded by NODE_7251_length_1042_cov_1_054711.
- Coenzyme A + H+ + Pyruvate + Flavodoxin (oxidized) - obsolete → Acetyl-CoA + CO2 + Flavodoxin (reduced) - obsolete in the cytosol. Pyruvate flavodoxin oxidoreductase (EC 1.2.7.-, 1.2.7.1), no gene assigned.

Genes: NODE_4534_length_1375_cov_2_392424, NODE_1674_length_2529_cov_2_816087, NODE_5015_length_1294_cov_1_404358, NODE_1971_length_2285_cov_2_453812, NODE_3892_length_1513_cov_2_068587, NODE_7251_length_1042_cov_1_054711